One subsystem of AGORA2 Clostridiaceae nov ERR2221345, a genome-scale metabolic model of Clostridiaceae nov ERR2221345, version 2.01: 7 reactions and 13 genes.

reaction | equation | compartment | EC | gene rule | PMID
Citrate Lyase | Citrate => Acetate + Oxaloacetate | cytosol | 4.1.3.6 | (ERR2221345.contigs.RAST.CDS.885 or ERR2221345.contigs.RAST.CDS.3089) or (ERR2221345.contigs.RAST.CDS.3088 or ERR2221345.contigs.RAST.CDS.886) or (ERR2221345.contigs.RAST.CDS.3090 or ERR2221345.contigs.RAST.CDS.884) | -
phosphoenolpyruvate carboxykinase | ATP + Oxaloacetate <=> ADP + CO2 + Phosphoenolpyruvate | cytosol | 4.1.1.49 | ERR2221345.contigs.RAST.CDS.198 | -
fumarate reductase | Fumarate + Menaquinol 8 => Menaquinone 8 + Succinate | cytosol | 1.3.99.1 | - | -
fumarate reductase | 2-Demethylmenaquinol 8 + Fumarate => 2-Demethylmenaquinone 8 + Succinate | cytosol | 1.3.99.1 | - | -
fumarate reductase | Fumarate + Ubiquinol-8 => Ubiquinone-8 + Succinate | cytosol | 1.3.99.1 | - | -
Fumarase | Fumarate + H2O <=> L-malate | cytosol | 4.2.1.2 | ERR2221345.contigs.RAST.CDS.882 or ERR2221345.contigs.RAST.CDS.883 | -
2-oxoglutarate synthase (rev) | CO2 + Reduced ferredoxin + Succinyl-CoA <=> 2-Oxoglutarate + CoA + Oxidized ferredoxin + H+ | cytosol | 1.2.7.3 | ERR2221345.contigs.RAST.CDS.900 or ERR2221345.contigs.RAST.CDS.902 or ERR2221345.contigs.RAST.CDS.901 or ERR2221345.contigs.RAST.CDS.899 | -

Subsystem: Citric acid cycle